Histidine metabolism in an organism or community that the file does not name
Subsystem of SRR9206447.asm1 (Gibbons-Lab/2021_microbiome_course_data), a genome-scale metabolic model of an organism or community that the file does not name. It holds 19 reactions and 16 genes.
The model file names no subsystems; reactions are grouped by the subsystem or pathway that their identifiers have in BiGG, VMH, KEGG or MetaCyc, so a group may be only a fragment of its pathway.

reaction | equation | compartment | EC | gene rule | PMID
Allantoate amidinohydrolase  reversible | Allantoate + H2O <-> (-)-Ureidoglycolate + Urea | cytosol | 3.5.3.4 | - | -
N Formyl L glutamate amidohydrolase | N-Formyl-L-glutamate + H2O -> Formate + L-Glutamate + H+ | cytosol | - | - | -
Histidinol-phosphate transaminase | L-Glutamate + 3-(Imidazol-4-yl)-2-oxopropyl phosphate -> 2-Oxoglutarate + L-Histidinol phosphate | cytosol | 2.6.1.9 | k141_28_131 or k141_86_62 or (k141_28_131 and k141_44_11) | -
Histidinol-phosphatase | H2O + L-Histidinol phosphate -> L-Histidinol + Phosphate | cytosol | 3.1.3.15 | k141_86_61 or k141_94_42 | -
Histidinol dehydrogenase, cytosol | H2O + L-Histidinol + 2 NAD+ -> 3 H+ + L-Histidine + 2 NADH | cytosol | 1.1.1.23 | k141_86_63 | -
Histidase r | L-Histidine -> Ammonium + Urocanate | cytosol | 4.3.1.3 | k141_107_15 | -
Urocanase | H2O + Urocanate -> 4-Imidazolone-5-propanoate | cytosol | 4.2.1.49 | k141_107_19 | -
Imidazolonepropionase | 4-Imidazolone-5-propanoate + H2O -> N-Formimidoyl-L-glutamate | cytosol | 3.5.2.7 | k141_107_17 | -
Formimidoyltransferase cyclodeaminase | N-Formimidoyl-L-glutamate + 5,6,7,8-Tetrahydrofolate -> 5-Formiminotetrahydrofolate + L-Glutamate | cytosol | 2.1.2.5, 4.3.1.4 | k141_107_18 | -
Histidinol dehydrogenase | H2O + L-Histidinol + 2 NAD+ -> 3 H+ + L-Histidine + 2 NADH | cytosol | 1.1.1.23 | k141_86_63 | -
Histidinol dehydrogenase step (Histidinal forming) | L-Histidinol + NAD+ <-> H+ + L-histidinal + NADH | cytosol | - | k141_86_63 | -
Histidinol dehydrogenase (histidine forming) | H2O + L-histidinal + NAD+ -> 2 H+ + L-Histidine + NADH | cytosol | - | k141_86_63 | -
Phosphoribosylpyrophosphate synthetase | ATP + Alpha-D-Ribose 5-phosphate <-> AMP + H+ + 5-Phospho-alpha-D-ribose 1-diphosphate | cytosol | 2.7.6.1 | k141_104_60 | -
ATP phosphoribosyltransferase | ATP + 5-Phospho-alpha-D-ribose 1-diphosphate -> Diphosphate + 1-(5-Phosphoribosyl)-ATP | cytosol | 2.4.2.17 | k141_86_64 | -
Phosphoribosyl-ATP pyrophosphatase | H2O + 1-(5-Phosphoribosyl)-ATP -> H+ + Diphosphate + 1-(5-Phosphoribosyl)-AMP | cytosol | 3.6.1.31 | k141_28_134 or k141_86_63 or k141_98_75 | -
Phosphoribosyl-AMP cyclohydrolase | H2O + 1-(5-Phosphoribosyl)-AMP -> 1-(5-Phosphoribosyl)-5-[(5-phosphoribosylamino)methylideneamino]imidazole-4-carboxamide | cytosol | 3.5.4.19 | k141_28_134 or k141_86_63 | -
1-(5-phosphoribosyl)-5-[(5-phosphoribosylamino)methylideneamino)imidazole-4-carboxamide isomerase | 1-(5-Phosphoribosyl)-5-[(5-phosphoribosylamino)methylideneamino]imidazole-4-carboxamide <-> 5-[(5-phospho-1-deoxyribulos-1-ylamino)methylideneamino]-1-(5-phosphoribosyl)imidazole-4-carboxamide | cytosol | 5.3.1.16 | k141_28_132 | -
Imidazole-glycerol-3-phosphate synthase | L-Glutamine + 5-[(5-phospho-1-deoxyribulos-1-ylamino)methylideneamino]-1-(5-phosphoribosyl)imidazole-4-carboxamide -> 5-Amino-1-(5-Phospho-D-ribosyl)imidazole-4-carboxamide + D-erythro-1-(Imidazol-4-yl)glycerol 3-phosphate + L-Glutamate + H+ | cytosol | 2.4.2.-, 4.1.3.- | k141_28_131 or k141_28_133 or (k141_28_131 and k141_28_133) | -
Imidazoleglycerol-phosphate dehydratase | D-erythro-1-(Imidazol-4-yl)glycerol 3-phosphate -> H2O + 3-(Imidazol-4-yl)-2-oxopropyl phosphate | cytosol | 4.2.1.19 | k141_86_61 | -